# Cardiolipin Biosynthesis CL(20:3(11Z,14Z,17Z)/20:5(5Z,8Z,11Z,14Z,17Z)/22:5(7Z,10Z,13Z,16Z,19Z)/16:0) (SMP0251860)

Organism: Homo sapiens
Category: Metabolite Pathway / Metabolic

## Summary
Cardiolipin (CL) is an important component of the inner mitochondrial membrane where it constitutes about 20% of the total lipid composition. It is essential for the optimal function of numerous enzymes that are involved in mitochondrial energy metabolism (Wikipedia). Cardiolipin biosynthesis occurs mainly in the mitochondria, but there also exists an alternative synthesis route for CDP-diacylglycerol that takes place in the endoplasmic reticulum. This second route may supplement this pathway. All membrane-localized enzymes are coloured dark green in the image. First, dihydroxyacetone phosphate (or glycerone phosphate) from glycolysis is used by the cytosolic enzyme glycerol-3-phosphate dehydrogenase [NAD(+)] to synthesize sn-glycerol 3-phosphate. Second, the mitochondrial outer membrane enzyme glycerol-3-phosphate acyltransferase esterifies an acyl-group to the sn-1 position of sn-glycerol 3-phosphate to form 1-acyl-sn-glycerol 3-phosphate (lysophosphatidic acid or LPA). Third, the enzyme 1-acyl-sn-glycerol-3-phosphate acyltransferase converts LPA into phosphatidic acid (PA or 1,2-diacyl-sn-glycerol 3-phosphate) by esterifying an acyl-group to the sn-2 position of the glycerol backbone. PA is then transferred to the inner mitochondrial membrane to continue cardiolipin synthesis. Fourth, magnesium-dependent phosphatidate cytidylyltransferase catalyzes the conversion of PA into CDP-diacylglycerol. Fifth, CDP-diacylglycerol--glycerol-3-phosphate 3-phosphatidyltransferase synthesizes phosphatidylglycerophosphate (PGP). Sixth, phosphatidylglycerophosphatase and protein-tyrosine phosphatase dephosphorylates PGP to form phosphatidylglycerol (PG). Last, cardiolipin synthase catalyzes the synthesis of cardiolipin by transferring a phosphatidyl group from a second CDP-diacylglycerol to PG. It requires a divalent metal cation cofactor.

## Reactions among these elements
1. Dihydroxyacetone phosphate + NADH => Glycerol 3-phosphate + NAD; enzyme: Glycerol-3-phosphate dehydrogenase [NAD(+)], cytoplasmic (GPD1)

## Proteins
Glycerol-3-phosphate dehydrogenase [NAD(+)], cytoplasmic (GPD1, P21695); 1-Acyl-sn-glycerol-3-phosphate acyltransferase epsilon (AGPAT5, Q9NUQ2); Phosphatidate cytidylyltransferase 2 (CDS2, O95674); CDP-diacylglycerol--glycerol-3-phosphate 3-phosphatidyltransferase, mitochondrial (PGS1, Q32NB8); Phosphatidylglycerophosphatase and protein-tyrosine phosphatase 1 (PTPMT1, Q8WUK0); Cardiolipin synthase (CRLS1, Q9UJA2); Glycerol-3-phosphate acyltransferase

## Genes in the diagram
GPAM

## Metabolites
CDP-DG(22:5(7Z,10Z,13Z,16Z,19Z)/16:0); Coenzyme A; Cytidine monophosphate; Cytidine triphosphate; Dihydroxyacetone phosphate; Eicosapentaenoyl-CoA; Eicosatrienoyl-CoA; Glycerol 3-phosphate; Hydrogen Ion; NAD; NADH; PG(16:0/16:0); Phosphate; Pyrophosphate; Water

## References
PMID 16678169, PMID 21173190, PMID 22409430, PMID 18238778, PMID 24549054, PMID 7772607, PMID 14702039, PMID 17974005